One subsystem of SRR9220169.asm1 (Gibbons-Lab/2021_microbiome_course_data), a genome-scale metabolic model of an organism or community that the file does not name: 6 reactions and 1 gene.
The model file names no subsystems; reactions are grouped by the subsystem or pathway that their identifiers have in BiGG, VMH, KEGG or MetaCyc, so a group may be only a fragment of its pathway.

- 4-aminobenzoate-glutamate + H2O + H+ <-> 4-Aminobenzoate + D-Glutamate in the cytosol. DACL, no gene assigned.
- 2 Amino 4 hydroxy 6 hydroxymethyl 7 8 dihydropteridine + 4-Aminobenzoate -> Dihydropteroate + H2O in the cytosol. Dihydropteroate synthase, no gene assigned. MetaNetX MNXR142732.
- Folate + H+ + NADH -> 7,8-Dihydrofolate + NAD+ in the cytosol. Dihydrofolate:NAD+ oxidoreductase (EC 1.5.1.3), encoded by k141_52_105. KEGG R02235; MetaNetX MNXR97399.
- Dihydroneopterin -> 2 Amino 4 hydroxy 6 hydroxymethyl 7 8 dihydropteridine + Glycolaldehyde in the cytosol. Dihydroneopterin aldolase, no gene assigned. MetaNetX MNXR138235.
- Folate + 2 H+ + 2 NADH -> 2 NAD+ + 5,6,7,8-Tetrahydrofolate in the cytosol. 5,6,7,8-Tetrahydrofolate:NAD+ oxidoreductase (EC 1.5.1.3), encoded by k141_52_105. KEGG R00937; MetaNetX MNXR104809.
- Folate + 2 H+ + 2 NADPH -> 2 NADP+ + 5,6,7,8-Tetrahydrofolate in the cytosol. 5,6,7,8-Tetrahydrofolate:NADP+ oxidoreductase (EC 1.5.1.3), encoded by k141_52_105. KEGG R00940; MetaNetX MNXR104810.

Subsystem: Folate biosynthesis